AGORA2 Corynebacterium accolens AH4003: Heme synthesis
Organism: Corynebacterium accolens AH4003
10 reactions and 9 genes.

reaction | equation | compartment | EC | gene rule | PMID
G1SAT: glutamate-1-semialdehyde aminotransferase | L-Glutamate 1-semialdehyde <-> 5-Amino-4-oxopentanoate | cytosol | 5.4.3.8 | COM45_RS00405 | -
PPBNGS: Porphobilinogen Synthase | 2 5-Amino-4-oxopentanoate -> 2 H2O + H+ + Porphobilinogen | cytosol | 4.2.1.24 | COM45_RS00330 | -
HMBS: Hydroxymethylbilane Synthase | H2O + 4 Porphobilinogen -> Hydroxymethylbilane + 4 Ammonium | cytosol | 2.5.1.61, 4.3.1.8 | COM45_RS00320 | -
UPP3S: Uroporphyrinogen-Iii Synthase | Hydroxymethylbilane -> H2O + Uroporphyrinogen III | cytosol | 4.2.1.75 | COM45_RS00325 | -
UPPDC1: Uroporphyrinogen Decarboxylase (Uroporphyrinogen Iii) | 4 H+ + Uroporphyrinogen III -> 4 CO2 + Coproporphyrinogen III | cytosol | 4.1.1.37 | COM45_RS00345 | -
CPPPGO: Coproporphyrinogen Oxidase (O2 Required) | Coproporphyrinogen III + 2 H+ + O2 -> 2 CO2 + 2 H2O + Protoporphyrinogen IX | cytosol | 1.3.3.3 | COM45_RS07840 | -
PPPH: protoporphyrin hydrolase | 3 O2 + 2 Protoporphyrinogen IX -> 6 H2O + 2 Protoporphyrin | cytosol | 1.3.3.4 | COM45_RS00350 | -
FCLTc: Ferrochelatase, Cytosol | Fe2+ + Protoporphyrin -> 2 H+ + Protoheme | cytosol | - | COM45_RS01345 | -
HEMEOS: Heme O synthase | Farnesyl diphosphate + H2O + Protoheme -> Heme O + Diphosphate | cytosol | 2.5.1.- | COM45_RS11440 | -
UPPDC2b: uroporphyrinogen decarboxylase (uroporphyrinogen I) | UroporphyrinogenI + 4 H+ -> 4 CO2 + Coproporphyrinogen I | cytosol | 4.1.1.37 | COM45_RS00345 | -